Path2Models BMID000000141797: Reactions with no subsystem (part 4 of 4)
Organism: Streptococcus uberis (strain ATCC BAA-854 / 0140J)
570 reactions and 326 genes.

reaction | equation | compartment | EC | gene rule | PMID
MNXR21372_i | H(+) + ω, mono-trans,octa-cis-decaprenyl diphosphate + a peptidoglycan dimer (mycobacteria) ⇌ 2 N-acetylglucosamine--N-acetylmuramyl-(pentapeptide) pyrophosphoryl-decaprenol | intracellular | 2.4.1.- | - | -
MNXR62270_i | H(+) + N-acetylglucosamine--N-acetylmuramyl-(pentapeptide) pyrophosphoryl-decaprenol + UDP ⇌ N-acetylmuramoyl-pentapeptide-diphospho-decaprenol + UDP-N-acetyl-alpha-D-glucosamine(2-) | intracellular | 2.4.1.227 | MetaCyc_GJ7D_1328_MONOMER | -
MNXR62269_i | UDP-N-acetylmuramoyl-L-alanyl-D-glutamyl-6-carboxy-L-lysyl-D-alanyl-D-alanine + trans,octacis-decaprenyl phosphate ⇌ N-acetylmuramoyl-pentapeptide-diphospho-decaprenol + UMP(2-) | intracellular | 2.7.8.- | MetaCyc_GJ7D_1463_MONOMER | -
MNXR62887_i | UMP(2-) + N,N'-diacetyl-alpha-D-bacillosaminyl-diphospho-tritrans,heptacis-undecaprenol ⇌ ditrans,octacis-undecaprenyl phosphate + UDP-N,N'-diacetylbacillosamine | intracellular | 2.7.8.- | MetaCyc_GJ7D_1079_MONOMER | -
MNXR37391_i | ditrans,octacis-undecaprenyl phosphate + UDP-N-acetylmuramoyl-L-alanyl-γ-D-glutamyl-L-lysyl-D-alanine ⇌ N-acetylmuramoyl-L-alanyl-γ-D-glutamyl-L-lysyl- D-alanyl-diphosphoundecaprenol + UMP(2-) | intracellular | 2.7.8.13 | MetaCyc_GJ7D_1463_MONOMER | -
MNXR62354_i | H(+) + N-acetylmuramoyl-L-alanyl-D-glutamyl-L-lysyl-D-alanine-diphosphoundecaprenyl-N-acetylglucosamine + UDP ⇌ N-acetylmuramoyl-L-alanyl-γ-D-glutamyl-L-lysyl- D-alanyl-diphosphoundecaprenol + UDP-N-acetyl-alpha-D-glucosamine(2-) | intracellular | 2.4.1.227 | MetaCyc_GJ7D_1328_MONOMER | -
MNXR62417_i | UDP + N-acetyl-α-D-glucosaminide- ⇌ UDP-N-acetyl-alpha-D-glucosamine(2-) + β-D-glucuronosyl- | intracellular | 2.4.1.212 | MetaCyc_GJ7D_1733_MONOMER | -
MNXR61556_i | UDP + β-D-glucuronosyl- ⇌ UDP-alpha-D-glucuronate(3-) + N-acetyl-α-D-glucosaminide- | intracellular | 2.4.1.212 | MetaCyc_GJ7D_1733_MONOMER | -
MNXR36198_i | UDP-N-acetylmuramoyl-L-alanyl-gamma-D-glutamyl-L-lysyl-D-alanyl-D-alanine(3-) + ditrans,octacis-undecaprenyl phosphate ⇌ undecaprenyldiphosphonato-N-acetylmuramoyl-L-alanyl-D-gamma-glutamyl-L-lysyl-D-alanyl-D-alanine + UMP(2-) | intracellular | 2.7.8.13 | MetaCyc_GJ7D_1463_MONOMER | -
RXN-14025 | UMP(2-) + H2O ⇌ uridine + phosphate | intracellular | - | MetaCyc_GJ7D_1887_MONOMER | -
MNXR21181_i | 4 H2O + 2 a peptidoglycan dimer (mycobacteria) ⇌ H(+) + a peptidoglycan with L,D cross-links (mycobacteria) + 4 D-alanine zwitterion + ω, mono-trans,octa-cis-decaprenyl diphosphate | intracellular | - | - | -
MNXR62356_i | H(+) + a peptidoglycan tetramer with L,D cross-links (L-lys-D-Asn-L-Lys) + 4 D-alanine zwitterion + Undecaprenyl diphosphate ⇌ 2 a peptidoglycan dimer (tetrapeptide) + 3 H2O | intracellular | 3.4.16.- | - | -
UDP-N-acetylmuramoyl-L-alanyl-D-glutamyl-6-carboxy-L-lysyl-D-alanyl-D-alanine carboxypeptidase | D-alanine zwitterion + UDP-N-acetylmuramoyl-L-alanyl-D-glutamyl-meso-2,6-diaminoheptanedioate-D-alanine(4-) ⇌ UDP-N-acetylmuramoyl-L-alanyl-D-glutamyl-6-carboxy-L-lysyl-D-alanyl-D-alanine + H2O | intracellular | 3.4.17.8 | MetaCyc_GJ7D_387_MONOMER or MetaCyc_GJ7D_388_MONOMER | -
MNXR35070_i | D-alanine zwitterion + UDP-N-acetylmuramoyl-L-alanyl-γ-D-glutamyl-L-lysyl-D-alanine ⇌ UDP-N-acetylmuramoyl-L-alanyl-gamma-D-glutamyl-L-lysyl-D-alanyl-D-alanine(3-) + H2O | intracellular | 3.4.17.14 | MetaCyc_GJ7D_387_MONOMER or MetaCyc_GJ7D_388_MONOMER | -
MNXR26369_i | H(+) + UDP-N-acetylmuramoyl-L-alanyl-gamma-D-glutamyl-L-lysyl-D-alanyl-D-alanine(3-) + ADP + phosphate ⇌ ATP + D-alanyl-D-alanine + UDP-N-acetylmuramoyl-L-alanyl-D-gamma-glutamyl-L-lysine(3-) | intracellular | 6.3.2.10 | MetaCyc_GJ7D_1289_MONOMER | -
MNXR63920_i | H(+) + a peptidoglycan dimer (meso-diaminopimelate containing) + Undecaprenyl diphosphate ⇌ 2 N-acetylmuramoyl-L-alanyl-D-glutamyl-meso-2,6-diaminopimelyl-D-alanyl-D-alanine-diphosphoundecaprenyl-N-acetylglucosamine | intracellular | 2.4.1.129 | - | -
MNXR22800_i | 2 a biotinylated [BCCP monomer] ⇌ a biotinylated [BCCP dimer] | intracellular | - | - | -
MNXR63875_i | a biotinylated [BCCP dimer] + malonyl-CoA ⇌ a carboxylated-biotinylated [BCCP dimer] + acetyl-CoA(4-) | intracellular | 6.4.1.2 | MetaCyc_GJ7D_1531_MONOMER or MetaCyc_GJ7D_1532_MONOMER or MetaCyc_GJ7D_1535_MONOMER | -
MNXR61984_i | H2O + acetyl-CoA(4-) + acetoacetyl-CoA ⇌ H(+) + CoA + (3S)-3-hydroxy-3-methylglutaryl-CoA(5-) | intracellular | 2.3.3.10 | MetaCyc_GJ7D_813_MONOMER | -
MNXR22911_i | H2O + a trans-2-enoyl-CoA ⇌ a (3R)-3-hydroxyacyl-CoA | intracellular | 4.2.1.119 | MetaCyc_GJ7D_1543_MONOMER or MetaCyc_GJ7D_1840_MONOMER | -
MNXR22956_i | a cis-2-enoyl-CoA + H2O ⇌ a (3R)-3-hydroxyacyl-CoA | intracellular | 4.2.1.17 | MetaCyc_GJ7D_1543_MONOMER or MetaCyc_GJ7D_1840_MONOMER | -
MNXR20332_i | a cis-3-enoyl-CoA ⇌ a trans-2-enoyl-CoA | intracellular | 5.3.3.8 | MetaCyc_GJ7D_1840_MONOMER | -
MNXR9881_i | 2 H2O + CTP(3-) ⇌ H(+) + 2 H(+) + CMP + 2 phosphate | intracellular | 3.6.1.5 | - | -
MNXR63889_i | H(+) + ADP + 3-(3-sn-phosphatidyl)-sn-glycerol 1-phosphate ⇌ ATP + sn-glycerol 3-phosphate(2-) | intracellular | - | MetaCyc_GJ7D_702_MONOMER | -
MNXR63856_i | sn-glycerol 1-phosphate(2-) + a diacylglycerol prolipoprotein ⇌ a prolipoprotein + sn-glycerol 3-phosphate(2-) | intracellular | - | MetaCyc_GJ7D_620_MONOMER | -
MNXR61799_i | a prolipoprotein + H2O ⇌ a cleaved lipoprotein signal peptide + lipoprotein | intracellular | 3.4.23.36 | MetaCyc_GJ7D_772_MONOMER | -
MNXR64198_i | thioredoxin ⇌ thioredoxin disulfide + 2 e(-) | intracellular | - | - | -
2'-Deoxyribonucleoside diphosphate:oxidized-thioredoxin 2'-oxidoreductase | thioredoxin + ribonucleoside diphosphate ⇌ thioredoxin disulfide + H2O + 2'-deoxyribonucleoside diphosphate | intracellular | 1.17.4.1 | MetaCyc_GJ7D_1260_MONOMER or MetaCyc_GJ7D_1261_MONOMER | -
MNXR61965_i | keto-D-fructuronate ⇌ D-glucuronate | intracellular | 5.3.1.12 | MetaCyc_GJ7D_1240_MONOMER | -
GTP 7,8-8,9-dihydrolase | H2O + GTP ⇌ H(+) + formate + 7,8-dihydroneopterin 3'-triphosphate(4-) | intracellular | 3.5.4.16 | MetaCyc_GJ7D_857_MONOMER | -
Formyl-L-methionyl peptide amidohydrolase | H2O + formyl-L-methionyl peptide ⇌ H(+) + formate + methionyl peptide | intracellular | 3.5.1.88 | MetaCyc_GJ7D_292_MONOMER or MetaCyc_GJ7D_806_MONOMER | -
glycinamide ribonucleotide transformylase | H(+) + N(2)-formyl-N(1)-(5-phospho-D-ribosyl)glycinamide(2-) + ADP + phosphate ⇌ ATP + formate + N(1)-(5-phospho-D-ribosyl)glycinamide(1-) | intracellular | 2.1.2.- | MetaCyc_GJ7D_74_MONOMER | -
MNXR37108_i | a tetrahydrofolate-glutamate + ATP + L-glutamate ⇌ a tetrahydrofolate-glutamate + ADP + phosphate | intracellular | 6.3.2.17 | MetaCyc_GJ7D_856_MONOMER | -
MNXR37935_i | a 5,10-methylene-tetrahydrofolate + ATP + L-glutamate ⇌ a 5,10-methylene-tetrahydrofolate + ADP + phosphate | intracellular | 6.3.2.17 | MetaCyc_GJ7D_856_MONOMER | -
MNXR444_i | H2O + cis-aconitate(3-) ⇌ D-threo-isocitrate(3-) | intracellular | 4.2.1.3 | - | -
MNXR52112_i | succinate(2-) + a menaquinone ⇌ a menaquinol + fumarate(2-) | intracellular | 1.3.5.4 | - | -
MNXR63934_i | protoporphyrinogen(2-) + 3 a menaquinone ⇌ 3 a menaquinol + Protoporphyrin | intracellular | 1.3.5.3 | - | -
MNXR22505_i | L-canavanine + fumarate(2-) ⇌ canavaninosuccinate | intracellular | 4.3.2.1 | MetaCyc_GJ7D_1706_MONOMER | -
MNXR22117_i | H2O + XLXG xyloglucan oligosaccharide ⇌ beta-D-galactose + XXXG xyloglucan oligosaccharide | intracellular | 3.2.1.23 | MetaCyc_GJ7D_63_MONOMER | -
MNXR22118_i | 2 H2O + XLLG xyloglucan oligosaccharide ⇌ 2 beta-D-galactose + XXXG xyloglucan oligosaccharide | intracellular | 3.2.1.23 | MetaCyc_GJ7D_63_MONOMER | -
MNXR61701_i | H2O + a beta-D-galactoside ⇌ beta-D-galactose + a non galactosylated galactose acceptor | intracellular | 3.2.1.23 | MetaCyc_GJ7D_63_MONOMER | -
MNXR8754_i | beta-D-galactose ⇌ alpha-D-galactose | intracellular | 5.1.3.3, 5.1.3.- | MetaCyc_GJ7D_846_MONOMER or MetaCyc_GJ7D_1494_MONOMER | -
MNXR20373_i | H(+) + alpha-D-galactose 1-phosphate(2-) + ADP ⇌ ATP + alpha-D-galactose | intracellular | 2.7.1.6 | - | -
MNXR61892_i | H2O + alpha-lactose ⇌ beta-D-glucose + beta-D-galactose | intracellular | 3.2.1.108, 3.2.1.23 | MetaCyc_GJ7D_63_MONOMER | -
3-Ketolactose galactohydrolase | H2O + 3'-ketolactose ⇌ beta-D-glucose + 3-keto-beta-D-galactose | intracellular | 3.2.1.23 | MetaCyc_GJ7D_63_MONOMER | -
MNXR24841_i | H2O + alpha,alpha-trehalose 6-phosphate(2-) ⇌ beta-D-glucose + beta-D-glucose 6-phosphate(2-) | intracellular | 3.2.1.93 | MetaCyc_GJ7D_1799_MONOMER | -
MNXR61839_i | H2O + 6-phosphonato-beta-D-glucosyl-(1->4)-D-glucose(2-) ⇌ beta-D-glucose + beta-D-glucose 6-phosphate(2-) | intracellular | 3.2.1.86 | MetaCyc_GJ7D_850_MONOMER or MetaCyc_GJ7D_232_MONOMER or MetaCyc_GJ7D_340_MONOMER or MetaCyc_GJ7D_875_MONOMER or MetaCyc_GJ7D_878_MONOMER or MetaCyc_GJ7D_882_MONOMER or MetaCyc_GJ7D_903_MONOMER or MetaCyc_GJ7D_944_MONOMER or MetaCyc_GJ7D_1619_MONOMER | -
MNXR19791_i | beta-D-glucose + a 1,4-β-D-glucan ⇌ a 1,4-β-D-glucan | intracellular | 3.2.1.74 | MetaCyc_GJ7D_230_MONOMER or MetaCyc_GJ7D_1580_MONOMER | -
MNXR63102_i | H2O + (R)-4-hydroxymandelonitrile beta-D-glucoside ⇌ beta-D-glucose + hydrogen cyanide + 4-hydroxybenzaldehyde | intracellular | 3.2.1.21 | MetaCyc_GJ7D_230_MONOMER or MetaCyc_GJ7D_1580_MONOMER | -
MNXR23025_i | H2O + cis-beta-D-glucosyl-2-hydroxycinnamate ⇌ beta-D-glucose + cis-2-coumarate | intracellular | 3.2.1.21 | MetaCyc_GJ7D_230_MONOMER or MetaCyc_GJ7D_1580_MONOMER | -
MNXR63103_i | H2O + linustatin ⇌ beta-D-glucose + linamarin | intracellular | 3.2.1.21 | MetaCyc_GJ7D_230_MONOMER or MetaCyc_GJ7D_1580_MONOMER | -
cellobiose glucohydrolase | 2 beta-D-glucose ⇌ beta-cellobiose + H2O | intracellular | 3.2.1.108, 3.2.1.21, 3.2.1.74 | MetaCyc_GJ7D_230_MONOMER or MetaCyc_GJ7D_1580_MONOMER | -
MNXR63104_i | H2O + neolinustatin ⇌ beta-D-glucose + lotaustralin | intracellular | 3.2.1.21 | MetaCyc_GJ7D_230_MONOMER or MetaCyc_GJ7D_1580_MONOMER | -
MNXR49061_i | beta-D-glucose + a non glucosylated glucose acceptor ⇌ beta-D-glucoside + H2O | intracellular | 3.2.1.21 | MetaCyc_GJ7D_230_MONOMER or MetaCyc_GJ7D_1580_MONOMER | -
MNXR63976_i | H2O + methyl β-D-glucoside 6-phosphate ⇌ methanol + beta-D-glucose 6-phosphate(2-) | intracellular | 3.2.1.86 | MetaCyc_GJ7D_850_MONOMER or MetaCyc_GJ7D_232_MONOMER or MetaCyc_GJ7D_340_MONOMER or MetaCyc_GJ7D_875_MONOMER or MetaCyc_GJ7D_878_MONOMER or MetaCyc_GJ7D_882_MONOMER or MetaCyc_GJ7D_903_MONOMER or MetaCyc_GJ7D_944_MONOMER or MetaCyc_GJ7D_1619_MONOMER | -
MNXR19759_i | beta-D-fructofuranose + beta-D-glucose 6-phosphate(2-) ⇌ sucrose 6(F)-phosphate(2-) + H2O | intracellular | 3.2.1.26 | MetaCyc_GJ7D_338_MONOMER or MetaCyc_GJ7D_1585_MONOMER | -
MNXR21002_i | H(+) + methanol + indole-3-acetate ⇌ methyl indole-3-acetate + H2O | intracellular | 3.1.1.1 | MetaCyc_GJ7D_1787_MONOMER | -
MNXR24752_i | H(+) + methanol + salicylate ⇌ methyl salicylate + H2O | intracellular | 3.1.1.1 | MetaCyc_GJ7D_1787_MONOMER | -
MNXR62209_i | H2O + methyl (-)-jasmonate ⇌ H(+) + methanol + jasmonate | intracellular | 3.1.1.1 | MetaCyc_GJ7D_1787_MONOMER | -
MNXR22116_i | H2O + XXLG xyloglucan oligosaccharide ⇌ beta-D-galactose + XXXG xyloglucan oligosaccharide | intracellular | 3.2.1.23 | MetaCyc_GJ7D_63_MONOMER | -
MNXR63914_i | alpha-lactose ⇌ beta-(1->6)-galactobiose | intracellular | 3.2.1.- | MetaCyc_GJ7D_63_MONOMER | -
MNXR24216_i | 3-methyladenine + a DNA containing a purinic site ⇌ a DNA with alkylated adenine + H2O | intracellular | 3.2.2.20 | MetaCyc_GJ7D_1817_MONOMER | -
beta-Lactamhydrolase | beta-lactam + H2O ⇌ a substituted β-amino acid | intracellular | 3.5.2.6 | MetaCyc_GJ7D_1610_MONOMER or MetaCyc_GJ7D_12_MONOMER | -
MNXR61873_i | H2O + N-substituted aminoacyl-tRNA ⇌ an N-substituted amino acid + polynucleotide | intracellular | 3.1.1.29 | MetaCyc_GJ7D_6_MONOMER | -
MNXR63853_i | polynucleotide ⇌ tRNA containing 5,6-dihydrouridine | intracellular | - | MetaCyc_GJ7D_176_MONOMER | -
MNXR62606_i | H2O + Asn-tRNA(Asn) ⇌ 2 H(+) + L-asparagine zwitterion + tRNA(Asn) | intracellular | 3.1.1.29 | MetaCyc_GJ7D_6_MONOMER | -
S-(2-Hydroxyacyl)glutathione hydrolase | H2O + S-(2-hydroxyacyl)glutathione ⇌ glutathione + 2-hydroxy carboxylate | intracellular | 3.1.2.6 | MetaCyc_GJ7D_668_MONOMER | -
MNXR20655_i | 2 glutathione + an oxidized glutaredoxin ⇌ glutathione disulfide(2-) + a reduced glutaredoxin | intracellular | 1.8.4.- | - | -
MNXR63158_i | glutathione + 4-hydroxynon-2-enal ⇌ 4-hydroxy-2-nonenal-glutathione conjugate | intracellular | 2.5.1.18 | MetaCyc_GJ7D_683_MONOMER | -
MNXR20437_i | glutathione + RX ⇌ HX + a glutathione-toxin conjugate | intracellular | 2.5.1.18 | MetaCyc_GJ7D_683_MONOMER | -
MNXR61974_i | H(+) + 2,4-dinitrophenyl-S-glutathione + Cl(-) ⇌ 1-chloro-2,4-dinitrobenzene + glutathione | intracellular | 2.5.1.18 | MetaCyc_GJ7D_683_MONOMER | -
MNXR61542_i | H(+) + a 3-D-glucosyl-1,2-diacylglycerol + UDP ⇌ UDP-D-glucose(2-) + 1,2-diacyl-sn-glycerol | intracellular | 2.4.1.157 | MetaCyc_GJ7D_581_MONOMER | -
MNXR61487_i | a DNA containing 6-O-methylguanine + peptidyl-cysteine ⇌ DNA (without 6-O-methylguanine) + a protein-S-methyl-L-cysteine | intracellular | 2.1.1.63 | MetaCyc_GJ7D_491_MONOMER | -
MNXR23438_i | H2O + 7H-purine ⇌ 2 H(+) + 8-hydroxypurine | intracellular | - | - | -
MNXR23439_i | H2O + 8-hydroxypurine ⇌ 6,8-dihydroxypurine | intracellular | - | - | -
MNXR23436_i | H2O + hypoxanthine ⇌ 6,8-dihydroxypurine | intracellular | - | - | -
MNXR63612_i | H2O + 6,8-dihydroxypurine ⇌ 4 H(+) + urate | intracellular | - | - | -
MNXR49336_i | peptidylproline (ω = 180) ⇌ peptidylproline (ω = 0) | intracellular | 5.2.1.8 | MetaCyc_GJ7D_520_MONOMER or MetaCyc_GJ7D_1425_MONOMER or MetaCyc_GJ7D_359_MONOMER or MetaCyc_GJ7D_1265_MONOMER | -
MNXR36979_i | N-acyl-D-glucosamine 6-phosphate ⇌ an N-acyl-D-mannosamine 6-phosphate | intracellular | 5.1.3.9 | MetaCyc_GJ7D_1696_MONOMER | -
MNXR63871_i | ADP + single-stranded DNA + phosphate ⇌ a supercoiled duplex DNA + ATP | intracellular | - | MetaCyc_GJ7D_427_MONOMER or MetaCyc_GJ7D_670_MONOMER or MetaCyc_GJ7D_1024_MONOMER or MetaCyc_GJ7D_1370_MONOMER or MetaCyc_GJ7D_1462_MONOMER or MetaCyc_GJ7D_1575_MONOMER or MetaCyc_GJ7D_1880_MONOMER | -
MNXR20037_i | a cis-Δ3-decenoyl-[acp] ⇌ a trans-Δ2-decenoyl-[acp] | intracellular | 5.3.3.14 | - | -
MNXR2850_i | D-galacturonate ⇌ D-tagaturonate | intracellular | 5.3.1.12 | MetaCyc_GJ7D_1240_MONOMER | -
MNXR62778_i | H(+) + H2O + N-methylmyosmine ⇌ H(+) + pseudooxynicotine | intracellular | - | - | -
MNXR61653_i | H2O + a tRNA precursor ⇌ mature tRNA + a single-stranded oligoribonucleotide | intracellular | 3.1.26.11 | MetaCyc_GJ7D_1169_MONOMER | -
MNXR63326_i | H2O + 1D-myo-inositol (2) monophosphate ⇌ myo-inositol + phosphate | intracellular | - | - | -
MNXR37344_i | H2O + myo-inositol monophosphate ⇌ myo-inositol + phosphate | intracellular | 3.1.3.25 | MetaCyc_GJ7D_1004_MONOMER | -
MNXR58022_i | H2O + 1D-myo-inositol 6-phosphate(2-) ⇌ myo-inositol + phosphate | intracellular | 3.1.3.25 | - | -
MNXR62244_i | myo-inositol + phosphate ⇌ 1D-myo-inositol (5)-monophosphate + H2O | intracellular | 3.1.3.25 | - | -
MNXR20028_i | a 3'-terminal unsaturated sugar + a 5'-phosphopolynucleotide ⇌ a DNA containing abasic site | intracellular | 4.2.99.18 | MetaCyc_GJ7D_1164_MONOMER | -
MNXR24138_i | a DNA containing a apyrimidinic site ⇌ a damaged DNA pyrimidine | intracellular | 4.2.99.18 | MetaCyc_GJ7D_1164_MONOMER | -
MNXR24194_i | a DNA segment ⇌ a DNA segment in reverse orientation | intracellular | 5.99.1.- | MetaCyc_GJ7D_1815_MONOMER | -
MNXR19655_i | DNA combined with exogenous DNA to form a recombinational junction ⇌ resolution of recombinational junction formation of two intact strands | intracellular | 3.1.22.4 | MetaCyc_GJ7D_1812_MONOMER | -
MNXR22021_i | H2O + salicyl-6-hydroxy-2-cyclohexene-on-oyl ⇌ H(+) + salicyl alcohol + 6-hydroxy-2-cyclohexen-one-carboxylate | intracellular | 3.1.1.1 | MetaCyc_GJ7D_1787_MONOMER | -
MNXR22022_i | H2O + benzyl-6-hydroxy-2-cyclohexene-on-oyl ⇌ H(+) + benzyl alcohol + 6-hydroxy-2-cyclohexen-one-carboxylate | intracellular | 3.1.1.1 | MetaCyc_GJ7D_1787_MONOMER | -
MNXR2316_i | (6R)-5,10-methenyltetrahydrofolate + ADP + phosphate ⇌ (6S)-5-formyltetrahydrofolate(2-) + ATP | intracellular | 6.3.3.2 | MetaCyc_GJ7D_1730_MONOMER | -
MNXR61477_i | H2O + an (S)-2-haloacid ⇌ (R)-2-hydroxyacid + halide | intracellular | 3.8.1.10, 3.8.1.2 | MetaCyc_GJ7D_212_MONOMER or MetaCyc_GJ7D_346_MONOMER or MetaCyc_GJ7D_360_MONOMER or MetaCyc_GJ7D_599_MONOMER or MetaCyc_GJ7D_600_MONOMER or MetaCyc_GJ7D_634_MONOMER or MetaCyc_GJ7D_650_MONOMER or MetaCyc_GJ7D_660_MONOMER or MetaCyc_GJ7D_691_MONOMER or MetaCyc_GJ7D_694_MONOMER or MetaCyc_GJ7D_877_MONOMER or MetaCyc_GJ7D_898_MONOMER or MetaCyc_GJ7D_1102_MONOMER or MetaCyc_GJ7D_1103_MONOMER or MetaCyc_GJ7D_1124_MONOMER or MetaCyc_GJ7D_1236_MONOMER or MetaCyc_GJ7D_1268_MONOMER or MetaCyc_GJ7D_1489_MONOMER or MetaCyc_GJ7D_1523_MONOMER or MetaCyc_GJ7D_1572_MONOMER | -
MNXR38077_i | H(+) + ADP + D-tagatofuranose 6-phosphate(2-) ⇌ ATP + keto-D-tagatose | intracellular | 2.7.1.101 | MetaCyc_GJ7D_1496_MONOMER | -
MNXR37677_i | purine ribonucleoside + arsenate(2-) ⇌ ribose-1-arsenate + purine nucleobase | intracellular | 2.4.2.1 | MetaCyc_GJ7D_1087_MONOMER or MetaCyc_GJ7D_1088_MONOMER | -
RXN-14029 | a purine 2'-deoxyribonucleoside: + phosphate ⇌ purine nucleobase + 2-deoxy-alpha-D-ribose 1-phosphate(2-) | intracellular | - | MetaCyc_GJ7D_1087_MONOMER or MetaCyc_GJ7D_1088_MONOMER | -
MNXR37237_i | purine ribonucleoside + phosphate ⇌ alpha-D-ribose 1-phosphate(2-) + purine nucleobase | intracellular | 2.4.2.1 | MetaCyc_GJ7D_1087_MONOMER or MetaCyc_GJ7D_1088_MONOMER | -
MNXR62083_i | H(+) + pyrimidine nucleoside + phosphate ⇌ alpha-D-ribose 1-phosphate(2-) + pyrimidine nucleobase | intracellular | 2.4.2.2 | MetaCyc_GJ7D_991_MONOMER | -
fluoroacetaldehyde:L-threonine aldehydetransferase | 4-fluoro-L-threonine zwitterion + acetaldehyde ⇌ L-threonine zwitterion + fluoroacetaldehyde | intracellular | 2.2.1.8 | - | -
MNXR20666_i | H2O + a protein-L-tyrosine phosphate ⇌ a [protein]-L-tyrosine + phosphate | intracellular | 3.1.3.48 | MetaCyc_GJ7D_79_MONOMER or MetaCyc_GJ7D_1083_MONOMER | -
MNXR19561_i | H(+) + ADP + a protein-L-tyrosine phosphate ⇌ ATP + a [protein]-L-tyrosine | intracellular | 2.7.10.1, 2.7.10.2 | MetaCyc_GJ7D_1081_MONOMER | -
D-ribose pyranase | beta-D-ribopyranose ⇌ beta-D-ribose | intracellular | 5.-.-.-, 5.4.99.-, 5.5.1.n1 | MetaCyc_GJ7D_1345_MONOMER | -
MNXR61838_i | ATP + double-stranded DNA ⇌ a negatively supercoiled DNA + ADP + phosphate | intracellular | 5.99.1.3 | MetaCyc_GJ7D_692_MONOMER or MetaCyc_GJ7D_920_MONOMER or MetaCyc_GJ7D_1055_MONOMER | -
MNXR20040_i | a negatively supercoiled DNA ⇌ a relaxed DNA | intracellular | 5.99.1.2 | MetaCyc_GJ7D_1053_MONOMER or MetaCyc_GJ7D_963_MONOMER | -
MNXR19870_i | a C5a anaphylatoxin ⇌ a cleaved C5a anaphylatoxin (inactivated) | intracellular | 3.4.21.110 | MetaCyc_GJ7D_1192_MONOMER | -
MNXR63160_i | H2O + 4-hydroxy-2-nonenal-[Cys-Gly] conjugate ⇌ glycine + 4-hydroxy-2-nonenal-[L-Cys] conjugate | intracellular | 3.4.11.2 | MetaCyc_GJ7D_997_MONOMER | -
MNXR36124_i | S-alkyl-L-cysteine + glycine ⇌ a [Cys-Gly]-S-conjugate + H2O | intracellular | 3.4.11.2 | MetaCyc_GJ7D_997_MONOMER | -
MNXR21261_i | a pentaglycine cross-bridge of peptidoglycan + a protein with LPXTG motif ⇌ a protein with LPXT + glycine | intracellular | 3.4.22.70 | MetaCyc_GJ7D_921_MONOMER | -
MNXR61732_i | H2O + a glycopeptide-D-mannosyl-N4-(N-acetyl-D-glucosaminyl)2-asparagine ⇌ a glycopeptide-D-mannosyl-N4-N-acetyl-D-glucosamine + N-acetyl-D-glucosamine-asparagine | intracellular | 3.2.1.96 | MetaCyc_GJ7D_794_MONOMER or MetaCyc_GJ7D_795_MONOMER | -
aryl-sulfate sulfohydrolase | H(+) + phenol + sulfate ⇌ aryl sulfate + H2O | intracellular | 3.1.6.1 | MetaCyc_GJ7D_757_MONOMER | -
MNXR24228_i | GlcNAc-1,6-anhMurNAc-L-Ala-γ-D-Glu-DAP-D-Ala + H2O ⇌ N-acetyl-β-D-glucosamine(anhydrous)-N-acetylmuramate + L-alanyl-gamma-D-glutamyl-meso-diaminopimelate-D-alanine | intracellular | 3.5.1.28 | MetaCyc_GJ7D_603_MONOMER or MetaCyc_GJ7D_748_MONOMER | -
MNXR63918_i | H2O + 3-trans,5-cis-tetradecadienoyl-CoA ⇌ H(+) + CoA + 3-trans,5-cis-tetradecadienoate | intracellular | 3.1.2.- | - | -
MNXR63919_i | 3-trans,5-cis-tetradecadienoyl-CoA ⇌ 2-trans,5-cis-tetradecadienoyl-CoA | intracellular | - | - | -
MNXR24269_i | H2O + 2-trans,5-cis-tetradecadienoyl-CoA ⇌ 3-hydroxy-5-cis-tetradecenoyl-CoA | intracellular | - | MetaCyc_GJ7D_1543_MONOMER or MetaCyc_GJ7D_1840_MONOMER | -
MNXR63873_i | single-stranded DNA ⇌ a short RNA Segment | intracellular | 2.7.7.- | MetaCyc_GJ7D_734_MONOMER | -
MNXR62226_i | glycolaldehyde + 2-amino-6-(hydroxymethyl)-7,8-dihydropteridin-4-ol ⇌ 7,8-dihydromonapterin | intracellular | 4.1.2.25 | MetaCyc_GJ7D_859_MONOMER | -
MNXR62124_i | (S)-4,5-dihydroxypentane-2,3-dione ⇌ (2R,4S)-2-methyl-2,4-dihydroxydihydrofuran-3-one | intracellular | - | - | -
MNXR62125_i | H2O + (2R,4S)-2-methyl-2,4-dihydroxydihydrofuran-3-one ⇌ (2R,4S)-2-methyltetrahydrofuran-2,3,3,4-tetrol | intracellular | - | - | -
MNXR61721_i | H2O + a dextran ⇌ glucose | intracellular | 3.2.1.70 | MetaCyc_GJ7D_278_MONOMER | -
MNXR55552_i | H(+) + guanosine 3',5'-bis(diphosphate) + AMP ⇌ ATP + GDP(2-) | intracellular | 2.7.6.5 | MetaCyc_GJ7D_274_MONOMER | -
MNXR63988_i | H2O + dGDP + an oxidized NrdH glutaredoxin-like protein ⇌ GDP(2-) + a reduced NrdH glutaredoxin-like protein | intracellular | 1.17.4.- | - | -
MNXR62119_i | CDP + an oxidized NrdH glutaredoxin-like protein ⇌ H2O + dCDP + a reduced NrdH glutaredoxin-like protein | intracellular | 1.17.4.- | - | -
MNXR63986_i | UDP + a reduced NrdH glutaredoxin-like protein ⇌ H2O + dUDP + an oxidized NrdH glutaredoxin-like protein | intracellular | 1.17.4.- | - | -
MNXR63987_i | H2O + dADP + an oxidized NrdH glutaredoxin-like protein ⇌ ADP + a reduced NrdH glutaredoxin-like protein | intracellular | 1.17.4.- | - | -
MNXR24139_i | an AP(apurinic or apyrimidinic) site created by glycosylic bond cleavage ⇌ a damaged DNA (purine or pyrimidine) | intracellular | 3.2.2.23 | MetaCyc_GJ7D_558_MONOMER | -
MNXR20567_i | H(+) + N-acetyl-D-glucosamine 6-phosphate + ADP ⇌ N-acetyl-beta-D-glucosamine + ATP | intracellular | 2.7.1.59 | MetaCyc_GJ7D_1333_MONOMER | -
Nucleoside-2',3'-cyclic-phosphate 3'-nucleotidohydrolase | H2O + a nucleoside 2',3'-cyclic phosphate ⇌ H(+) + nucleoside 3'-phosphate | intracellular | 3.1.4.16 | MetaCyc_GJ7D_273_MONOMER | -
RXN-14026 | CMP + H2O ⇌ cytidine + phosphate | intracellular | - | MetaCyc_GJ7D_1887_MONOMER | -
MNXR61793_i | H2O + bleomycin ⇌ a deamido-bleomycin | intracellular | 3.4.22.40 | MetaCyc_GJ7D_1453_MONOMER | -
MNXR20792_i | (S)-4,5-dihydroxypentane-2,3-dione ⇌ (2S,4S)-2-methyl-2,4-dihydroxydihydrofuran-3-one | intracellular | - | - | -
MNXR20794_i | H2O + (2S,4S)-2-methyl-2,4-dihydroxydihydrofuran-3-one ⇌ (2S,4S)-2-methyl-2,3,3,4-tetrahydroxytetrahydrofuran | intracellular | - | - | -
BIOMASS_REACTION | glycine + L-tyrosine zwitterion + L-aspartate(1-) + L-lysinium(1+) + L-threonine zwitterion + L-isoleucine zwitterion + L-leucine zwitterion + L-valine zwitterion + L-argininium(1+) + L-asparagine zwitterion + glutamate(1-) + L-glutamine zwitterion + L-proline + L-histidine zwitterion + L-alanine zwitterion + L-serine + L-cysteine zwitterion + L-methionine zwitterion + L-phenylalanine + L-tryptophan zwitterion + AMP + GMP(3-) + CMP + UMP(2-) + dAMP + dGMP(2-) + dCMP(2-) + dTMP + glycogen + ATP → ADP + phosphate + biomass | biomass | - | - | -
MNXR19827_i | polypeptide ⇌ 2 polypeptide | intracellular | 3.4.11.-, 3.4.11.2, 3.4.21.- | MetaCyc_GJ7D_1908_MONOMER or MetaCyc_GJ7D_997_MONOMER | -
MNXR20651_i | ATP + long chain polyphosphate ⇌ long chain polyphosphate + ADP | intracellular | 2.7.4.1 | MetaCyc_GJ7D_294_MONOMER | -
MNXR63848_i | H2O + beta-D-fructofuranoside ⇌ beta-D-fructofuranose + beta-D-fructofuranoside | intracellular | 3.2.1.26 | MetaCyc_GJ7D_338_MONOMER or MetaCyc_GJ7D_1585_MONOMER | -
Phosphoprotein phosphohydrolase | H2O + a phosphoprotein ⇌ protein polypeptide chain + phosphate | intracellular | 3.1.3.16 | MetaCyc_GJ7D_1430_MONOMER | -
ATP:protein phosphotransferase | ATP + protein polypeptide chain ⇌ a phosphoprotein + ADP | intracellular | 2.7.1.13, 2.7.11.1, 2.7.11.10, 2.7.11.11, 2.7.11.12, 2.7.11.13, 2.7.11.17, 2.7.11.21, 2.7.11.22, 2.7.11.24, 2.7.11.25, 2.7.11.30, 2.7.11.8, 2.7.11.9, 2.7.12.1, 2.7.12.2 | MetaCyc_GJ7D_619_MONOMER or MetaCyc_GJ7D_1429_MONOMER | -